Cardiolipin Biosynthesis CL(i-13:0/i-13:0/i-16:0/a-15:0)[rac] (SMP0383048)

Organism: Homo sapiens
Category: Metabolite Pathway / Metabolic

Description:
Cardiolipin (CL) is an important component of the inner mitochondrial membrane where it constitutes about 20% of the total lipid composition. It is essential for the optimal function of numerous enzymes that are involved in mitochondrial energy metabolism (Wikipedia). Cardiolipin biosynthesis occurs mainly in the mitochondria, but there also exists an alternative synthesis route for CDP-diacylglycerol that takes place in the endoplasmic reticulum. This second route may supplement this pathway. All membrane-localized enzymes are coloured dark green in the image. First, dihydroxyacetone phosphate (or glycerone phosphate) from glycolysis is used by the cytosolic enzyme glycerol-3-phosphate dehydrogenase [NAD(+)] to synthesize sn-glycerol 3-phosphate. Second, the mitochondrial outer membrane enzyme glycerol-3-phosphate acyltransferase esterifies an acyl-group to the sn-1 position of sn-glycerol 3-phosphate to form 1-acyl-sn-glycerol 3-phosphate (lysophosphatidic acid or LPA). Third, the enzyme 1-acyl-sn-glycerol-3-phosphate acyltransferase converts LPA into phosphatidic acid (PA or 1,2-diacyl-sn-glycerol 3-phosphate) by esterifying an acyl-group to the sn-2 position of the glycerol backbone. PA is then transferred to the inner mitochondrial membrane to continue cardiolipin synthesis. Fourth, magnesium-dependent phosphatidate cytidylyltransferase catalyzes the conversion of PA into CDP-diacylglycerol. Fifth, CDP-diacylglycerol--glycerol-3-phosphate 3-phosphatidyltransferase synthesizes phosphatidylglycerophosphate (PGP). Sixth, phosphatidylglycerophosphatase and protein-tyrosine phosphatase dephosphorylates PGP to form phosphatidylglycerol (PG). Last, cardiolipin synthase catalyzes the synthesis of cardiolipin by transferring a phosphatidyl group from a second CDP-diacylglycerol to PG. It requires a divalent metal cation cofactor.

Reactions among these elements:
1. Dihydroxyacetone phosphate + NADH => Glycerol 3-phosphate + NAD; enzyme: Glycerol-3-phosphate dehydrogenase [NAD(+)], cytoplasmic (GPD1)
2. Isotridecanoyl-CoA + Glycerol 3-phosphate => Coenzyme A + LysoPA(i-13:0/0:0); enzyme: Glycerol-3-phosphate acyltransferase (GPAM)
3. LysoPA(i-13:0/0:0) + Isotridecanoyl-CoA => PA(i-13:0/i-13:0) + Coenzyme A; enzyme: 1-Acyl-sn-glycerol-3-phosphate acyltransferase epsilon (AGPAT5)
4. Cytidine triphosphate + PA(i-13:0/i-13:0) => Pyrophosphate + CDP-DG(i-13:0/i-13:0); enzyme: Phosphatidate cytidylyltransferase 2 (CDS2)
5. CDP-DG(i-13:0/i-13:0) + Glycerol 3-phosphate => PGP(i-13:0/i-13:0) + Cytidine monophosphate; enzyme: CDP-diacylglycerol--glycerol-3-phosphate 3-phosphatidyltransferase, mitochondrial (PGS1)

Proteins:
Glycerol-3-phosphate dehydrogenase [NAD(+)], cytoplasmic (GPD1, P21695); 1-Acyl-sn-glycerol-3-phosphate acyltransferase epsilon (AGPAT5, Q9NUQ2); Phosphatidate cytidylyltransferase 2 (CDS2, O95674); CDP-diacylglycerol--glycerol-3-phosphate 3-phosphatidyltransferase, mitochondrial (PGS1, Q32NB8); Phosphatidylglycerophosphatase and protein-tyrosine phosphatase 1 (PTPMT1, Q8WUK0); Cardiolipin synthase (CRLS1, Q9UJA2); Glycerol-3-phosphate acyltransferase

Genes in the diagram:
GPAM

Metabolites:
CDP-DG(i-13:0/i-13:0); CDP-DG(i-16:0/a-15:0); Coenzyme A; Cytidine monophosphate; Cytidine triphosphate; Dihydroxyacetone phosphate; Glycerol 3-phosphate; Hydrogen Ion; Isotridecanoyl-CoA; LysoPA(i-13:0/0:0); NAD; NADH; PA(i-13:0/i-13:0); PG(16:0/16:0); PGP(i-13:0/i-13:0); Phosphate; Pyrophosphate; Water

References:
PMID 16678169, PMID 21173190, PMID 22409430, PMID 16460752, PMID 24549054, PMID 7772607, PMID 14702039, PMID 17974005